A KEGG organism pathway
Organism: Acinetobacter baumannii 1656-2 (Prokaryotes > Bacteria > other Gammaproteobacteria > Acinetobacter)
The steps and any description are KEGG's general ones. This genome's genes are matched to them by orthology.

Reactions
* L-Tyrosine => L-Tyrosyl-tRNA(Tyr). ATP + L-Tyrosine + tRNA(Tyr) <=> AMP + Diphosphate + L-Tyrosyl-tRNA(Tyr) (R02918, EC 6.1.1.1). Catalysed by tyrosyl-tRNA synthetase: ABK1_0001.
* L-Alanine => L-Alanyl-tRNA. ATP + L-Alanine + tRNA(Ala) <=> AMP + Diphosphate + L-Alanyl-tRNA (R03038, EC 6.1.1.7). Catalysed by alanyl-tRNA synthetase: ABK1_1609.
* L-Arginine => L-Arginyl-tRNA(Arg). ATP + L-Arginine + tRNA(Arg) <=> AMP + Diphosphate + L-Arginyl-tRNA(Arg) (R03646, EC 6.1.1.19). Catalysed by arginyl-tRNA synthetase: ABK1_0171.
* L-Asparaginyl-tRNA(Asn) => L-Aspartyl-tRNA(Asn). L-Asparaginyl-tRNA(Asn) + L-Glutamate + Orthophosphate + ADP <=> L-Aspartyl-tRNA(Asn) + L-Glutamine + ATP + H2O (R04212, EC 6.3.5.6). Catalysed by aspartyl-tRNA(Asn)/glutamyl-tRNA(Gln) amidotransferase subunit A: ABK1_3086; aspartyl-tRNA(Asn)/glutamyl-tRNA(Gln) amidotransferase subunit B: ABK1_3087; aspartyl-tRNA(Asn)/glutamyl-tRNA(Gln) amidotransferase subunit C: ABK1_3085.
* L-Cysteine => L-Cysteinyl-tRNA(Cys). ATP + L-Cysteine + tRNA(Cys) <=> AMP + Diphosphate + L-Cysteinyl-tRNA(Cys) (R03650, EC 6.1.1.16). Catalysed by cysteinyl-tRNA synthetase: ABK1_1678.
* L-Glutamine => Glutaminyl-tRNA. ATP + L-Glutamine + tRNA(Gln) <=> AMP + Diphosphate + Glutaminyl-tRNA (R03652, EC 6.1.1.18). Catalysed by glutaminyl-tRNA synthetase: ABK1_1431.
* Glutaminyl-tRNA => L-Glutamyl-tRNA(Gln). Glutaminyl-tRNA + L-Glutamate + Orthophosphate + ADP <=> L-Glutamyl-tRNA(Gln) + L-Glutamine + ATP + H2O (R03905, EC 6.3.5.7). Catalysed by aspartyl-tRNA(Asn)/glutamyl-tRNA(Gln) amidotransferase subunit A: ABK1_3086; aspartyl-tRNA(Asn)/glutamyl-tRNA(Gln) amidotransferase subunit B: ABK1_3087; aspartyl-tRNA(Asn)/glutamyl-tRNA(Gln) amidotransferase subunit C: ABK1_3085.
* Glycine => Glycyl-tRNA(Gly). ATP + Glycine + tRNA(Gly) <=> AMP + Diphosphate + Glycyl-tRNA(Gly) (R03654, EC 6.1.1.14). Catalysed by glycyl-tRNA synthetase alpha chain: ABK1_3368; glycyl-tRNA synthetase beta chain: ABK1_3369.
* L-Histidine => L-Histidyl-tRNA(His). ATP + L-Histidine + tRNA(His) <=> AMP + Diphosphate + L-Histidyl-tRNA(His) (R03655, EC 6.1.1.21). Catalysed by histidyl-tRNA synthetase: ABK1_0544.
* L-Isoleucine => L-Isoleucyl-tRNA(Ile). ATP + L-Isoleucine + tRNA(Ile) <=> AMP + Diphosphate + L-Isoleucyl-tRNA(Ile) (R03656, EC 6.1.1.5). Catalysed by isoleucyl-tRNA synthetase: ABK1_0052.
* L-Leucine => L-Leucyl-tRNA. ATP + L-Leucine + tRNA(Leu) <=> AMP + Diphosphate + L-Leucyl-tRNA (R03657, EC 6.1.1.4). Catalysed by leucyl-tRNA synthetase: ABK1_0583.
* L-Lysine => L-Lysyl-tRNA. ATP + L-Lysine + tRNA(Lys) <=> AMP + Diphosphate + L-Lysyl-tRNA (R03658, EC 6.1.1.6). Catalysed by lysyl-tRNA synthetase, class II: ABK1_0984.
* L-Methionine => L-Methionyl-tRNA. ATP + L-Methionine + tRNA(Met) <=> AMP + Diphosphate + L-Methionyl-tRNA (R03659, EC 6.1.1.10). Catalysed by methionyl-tRNA synthetase: ABK1_0776.
* L-Methionyl-tRNA + 10-Formyltetrahydrofolate <=> Tetrahydrofolate + N-Formylmethionyl-tRNA (R03940, EC 2.1.2.9). Catalysed by methionyl-tRNA formyltransferase: ABK1_3709.
* L-Phenylalanine => L-Phenylalanyl-tRNA(Phe). ATP + L-Phenylalanine + tRNA(Phe) <=> AMP + Diphosphate + L-Phenylalanyl-tRNA(Phe) (R03660, EC 6.1.1.20). Catalysed by phenylalanyl-tRNA synthetase alpha chain: ABK1_0641; phenylalanyl-tRNA synthetase beta chain: ABK1_0642.
* L-Proline => L-Prolyl-tRNA(Pro). ATP + L-Proline + tRNA(Pro) <=> AMP + Diphosphate + L-Prolyl-tRNA(Pro) (R03661, EC 6.1.1.15). Catalysed by prolyl-tRNA synthetase: ABK1_3119.
* L-Serine => L-Seryl-tRNA(Ser). ATP + L-Serine + tRNA(Ser) <=> AMP + Diphosphate + L-Seryl-tRNA(Ser) (R03662, EC 6.1.1.11). Catalysed by seryl-tRNA synthetase: ABK1_3030.
* L-Threonine => L-Threonyl-tRNA(Thr). ATP + L-Threonine + tRNA(Thr) <=> AMP + Diphosphate + L-Threonyl-tRNA(Thr) (R03663, EC 6.1.1.3). Catalysed by threonyl-tRNA synthetase: ABK1_0631.
* L-Tryptophan => L-Tryptophanyl-tRNA(Trp). ATP + L-Tryptophan + tRNA(Trp) <=> AMP + Diphosphate + L-Tryptophanyl-tRNA(Trp) (R03664, EC 6.1.1.2). Catalysed by tryptophanyl-tRNA synthetase: ABK1_3004.
* L-Valine => L-Valyl-tRNA(Val). ATP + L-Valine + tRNA(Val) <=> AMP + Diphosphate + L-Valyl-tRNA(Val) (R03665, EC 6.1.1.9). Catalysed by valyl-tRNA synthetase: ABK1_3046.
* L-Aspartate => L-Aspartyl-tRNA(Asp). tRNA(Asp) + L-Aspartate + ATP <=> L-Aspartyl-tRNA(Asp) + Diphosphate + AMP (R05577, EC 6.1.1.12). Catalysed by aspartyl-tRNA synthetase: ABK1_3197.
* L-Glutamate => L-Glutamyl-tRNA(Glu). tRNA(Glu) + L-Glutamate + ATP <=> L-Glutamyl-tRNA(Glu) + Diphosphate + AMP (R05578, EC 6.1.1.17). Catalysed by glutamyl-tRNA synthetase: ABK1_3457.
* L-Serine => L-Seryl-tRNA(Sec). ATP + L-Serine + tRNA(Sec) <=> AMP + Diphosphate + L-Seryl-tRNA(Sec) (R08218, EC 6.1.1.11). Catalysed by seryl-tRNA synthetase: ABK1_3030.

Other genes on the map
* ABK1_tRNA18: tRNA-Ala [K14218]
* ABK1_tRNA56: tRNA-Ala [K14218]
* ABK1_tRNA70: tRNA-Ala [K14218]
* ABK1_tRNA6: tRNA-Ala [K14218]
* ABK1_tRNA54: tRNA-Ala [K14218]
* ABK1_tRNA2: tRNA-Ala [K14218]
* ABK1_tRNA62: tRNA-Ala [K14218]
* ABK1_tRNA31: tRNA-Arg [K14219]
* ABK1_tRNA48: tRNA-Arg [K14219]
* ABK1_tRNA58: tRNA-Arg [K14219]
* ABK1_tRNA59: tRNA-Arg [K14219]
* ABK1_tRNA60: tRNA-Arg [K14219]
* ABK1_tRNA20: tRNA-Arg [K14219]
* ABK1_tRNA38: tRNA-Asn [K14220]
* ABK1_tRNA43: tRNA-Asn [K14220]
* ABK1_tRNA37: tRNA-Asn [K14220]
* ABK1_tRNA36: tRNA-Asn [K14220]
* ABK1_tRNA50: tRNA-Asp [K14221]
* ABK1_tRNA51: tRNA-Asp [K14221]
* ABK1_tRNA45: tRNA-Cys [K14222]
* ABK1_tRNA23: tRNA-Gln [K14223]
* ABK1_tRNA26: tRNA-Gln [K14223]
* ABK1_tRNA24: tRNA-Gln [K14223]
* ABK1_tRNA25: tRNA-Gln [K14223]
* ABK1_tRNA29: tRNA-Glu [K14224]
* ABK1_tRNA64: tRNA-Glu [K14224]
* ABK1_tRNA63: tRNA-Glu [K14224]
* ABK1_tRNA65: tRNA-Glu [K14224]
* ABK1_tRNA9: tRNA-Gly [K14225]
* ABK1_tRNA3: tRNA-Gly [K14225]
* ABK1_tRNA40: tRNA-Gly [K14225]
* ABK1_tRNA4: tRNA-Gly [K14225]
* ABK1_tRNA21: tRNA-His [K14226]
* ABK1_tRNA1: tRNA-Ile [K14227]
* ABK1_tRNA71: tRNA-Ile [K14227]
* ABK1_tRNA5: tRNA-Ile [K14227]
* ABK1_tRNA55: tRNA-Ile [K14227]
* ABK1_tRNA17: tRNA-Ile [K14227]
* ABK1_tRNA57: tRNA-Ile [K14227]
* ABK1_tRNA32: tRNA-Leu [K14228]
* ABK1_tRNA34: tRNA-Leu [K14228]
* ABK1_tRNA46: tRNA-Leu [K14228]
* ABK1_tRNA47: tRNA-Leu [K14228]
* ABK1_tRNA53: tRNA-Leu [K14228]
* ABK1_tRNA12: tRNA-Leu [K14228]
* ABK1_tRNA15: tRNA-Lys [K14229]
* ABK1_tRNA16: tRNA-Lys [K14229]
* ABK1_tRNA27: tRNA-Met [K14230]
* ABK1_tRNA28: tRNA-Met [K14230]
* ABK1_tRNA41: tRNA-Met [K14230]
* ABK1_tRNA13: tRNA-Met [K14230]
* ABK1_tRNA14: tRNA-Met [K14230]
* ABK1_tRNA39: tRNA-Met [K14230]
* ABK1_tRNA66: tRNA-Phe [K14231]
* ABK1_tRNA67: tRNA-Phe [K14231]
* ABK1_tRNA19: tRNA-Pro [K14232]
* ABK1_tRNA22: tRNA-Pro [K14232]
* ABK1_tRNA30: tRNA-Ser [K14233]
* ABK1_tRNA44: tRNA-Ser [K14233]
* ABK1_tRNA61: tRNA-Ser [K14233]
* ABK1_tRNA68: tRNA-Ser [K14233]
* ABK1_tRNA10: tRNA-Thr [K14234]
* ABK1_tRNA69: tRNA-Thr [K14234]
* ABK1_tRNA7: tRNA-Thr [K14234]
* ABK1_tRNA33: tRNA-Trp [K14235]
* ABK1_tRNA35: tRNA-Trp [K14235]
* ABK1_tRNA11: tRNA-Trp [K14235]
* ABK1_tRNA8: tRNA-Tyr [K14236]
* ABK1_tRNA42: tRNA-Val [K14237]
* ABK1_tRNA49: tRNA-Val [K14237]
* ABK1_tRNA52: tRNA-Val [K14237]

This pathway is Aminoacyl-tRNA biosynthesis - Acinetobacter baumannii 1656-2.
KEGG pathway abx00970
Class: Genetic Information Processing > Translation
